# Biosynthesis of nucleotide sugars - Pseudopelagicola sp. nBUS_20
KEGG pathway psnu01250
Organism: Pseudopelagicola sp. nBUS_20
Projected from a reference pathway through KEGG orthologs, so not all of it need apply to this organism.
Only part of this genome's gene assignments is listed here.
Class: Pathway map

Reactions:
* alpha-D-Glucosamine 1-phosphate => N-Acetyl-alpha-D-glucosamine 1-phosphate. Acetyl-CoA + alpha-D-Glucosamine 1-phosphate <=> CoA + N-Acetyl-alpha-D-glucosamine 1-phosphate (R05332, EC 2.3.1.157). Catalysed by bifunctional UDP-N-acetylglucosamine pyrophosphorylase / glucosamine-1-phosphate N-acetyltransferase: glmU (ACMAZE_12985).
* N-Acetyl-alpha-D-glucosamine 1-phosphate => UDP-N-acetyl-alpha-D-glucosamine. UTP + N-Acetyl-alpha-D-glucosamine 1-phosphate <=> Diphosphate + UDP-N-acetyl-alpha-D-glucosamine (R00416, EC 2.7.7.23). Catalysed by bifunctional UDP-N-acetylglucosamine pyrophosphorylase / glucosamine-1-phosphate N-acetyltransferase: glmU.
